One subsystem of AAA028K15_SEED_model (celawson87/reverseEcology), a genome-scale metabolic model of an organism or community that the file does not name: 3 reactions and 2 genes.
The model file names no subsystems; reactions are grouped by the subsystem or pathway that their identifiers have in BiGG, VMH, KEGG or MetaCyc, so a group may be only a fragment of its pathway.

1. 2-Isopropylmalate hydro-lyase, EC 4.2.1.33
   2-Isopropylmalate <-> 2-Isopropylmaleate + H2O  (cytosol_0)
   Genes: AAA028K15_AnnotatedGenome.CDS.859 or AAA028K15_AnnotatedGenome.CDS.860

2. 3-Isopropylmalate hydro-lyase, EC 4.2.1.33
   3-Isopropylmalate <-> 2-Isopropylmaleate + H2O  (cytosol_0)
   Genes: AAA028K15_AnnotatedGenome.CDS.860 and AAA028K15_AnnotatedGenome.CDS.859

3. 2-Oxo-4-methyl-3-carboxypentanoate decarboxylation
   2-isopropyl-3-oxosuccinate + H+ -> CO2 + 4MOP  (cytosol_0)
   Genes: unknown gene

Genes: AAA028K15_AnnotatedGenome.CDS.859, AAA028K15_AnnotatedGenome.CDS.860

Subsystem: Valine, leucine and isoleucine biosynthesis